Novobiocin biosynthesis in Blastococcus saxobsidens (strain DD2)
Subsystem of Path2Models BMID000000140950, a genome-scale metabolic model of Blastococcus saxobsidens (strain DD2). It holds 2 reactions and 4 genes.
The model assigns no subsystems; reactions are grouped by the KEGG pathway of their KEGG reaction, so a group may be only a fragment of its pathway. Arrows are two-way because the pipeline did not curate directions.

1. L-tyrosine:2-oxoglutarate aminotransferase (MNXR32524_i), EC 2.6.1.1, 2.6.1.5, 2.6.1.57, 2.6.1.9
   2-oxoglutarate + L-tyrosine zwitterion ⇌ 3-(4-hydroxyphenyl)pyruvate + L-glutamate  (intracellular)
   Genes: BLASA_1248 or BLASA_2258 or BLASA_4204
   KEGG R00734

2. Prephenate:NAD+ oxidoreductase(decarboxylating) (MNXR4402_i), EC 1.3.1.12, 1.3.1.43, 1.3.1.52
   prephenate + NAD(+) ⇌ NADH(2-) + CO(2) + 3-(4-hydroxyphenyl)pyruvate  (intracellular)
   Genes: BLASA_0462
   KEGG R01728

Genes: BLASA_1248, BLASA_2258, BLASA_4204, BLASA_0462